MGYG000316425.gff (ParkinsonLab/ChickenGIT_modeling): Transport, extracellular
Organism: an organism or community that the file does not name
14 reactions and 1 gene.
The model file names no subsystems; reactions are grouped by the subsystem or pathway that their identifiers have in BiGG, VMH, KEGG or MetaCyc, so a group may be only a fragment of its pathway.

- H2O [cytosol] + ATP [cytosol] + K+ [extracellular space] → ADP [cytosol] + Phosphate [cytosol] + H+ [cytosol] + K+ [cytosol]. K(+)-importing ATPase (EC 3.6.3.10, 3.6.3.12, 7.2.2.d), encoded by MGYG000316425_20_15798_13189.
- H2O [cytosol] + ATP [cytosol] + K+ [extracellular space] → ADP [cytosol] + Phosphate [cytosol] + K+ [cytosol] + H+ [extracellular space]. H+/K+ gastric/non-gastric P-ATPase and ABC ATPase, encoded by MGYG000316425_20_15798_13189.
- H2O [extracellular space] ⇌ H2O [cytosol]. H2Ot5, no gene assigned.
- NH3 [extracellular space] ⇌ NH3 [cytosol]. Ammonia transport via diffusion, no gene assigned.
- CO2 [extracellular space] ⇌ CO2 [cytosol]. CO2 transporter via diffusion, no gene assigned.
- O2 [extracellular space] ⇌ O2 [cytosol]. O2 transport via diffusion, no gene assigned.
- Urea [extracellular space] ⇌ Urea [cytosol]. Urea transport via facilitate diffusion, no gene assigned.
- Ethanol [cytosol] ⇌ Ethanol [extracellular space]. ethanol transport via diffusion (extracellular to periplasm), no gene assigned.
- H2O2 [cytosol] ⇌ H2O2 [extracellular space]. hydrogen peroxide transport via diffusion (external), no gene assigned.
- H+ [cytosol] + H2S [cytosol] ⇌ H+ [extracellular space] + H2S [extracellular space]. h2s transport (periplasm), no gene assigned.
- H+ [extracellular space] + CO [cytosol] ⇌ H+ [cytosol] + CO [extracellular space]. CO transporter via diffusion, no gene assigned.
- Methanol [extracellular space] ⇌ Methanol [cytosol]. Methanol diffusion, no gene assigned.
- Na+ [extracellular space] + L-Leucine [extracellular space] ⇌ Na+ [cytosol] + L-Leucine [cytosol]. L-leucine transport in via sodium symport, no gene assigned.
- H+ [extracellular space] + L-Cysteine [extracellular space] ⇌ H+ [cytosol] + L-Cysteine [cytosol]. L-cysteine reversible transport via proton symport, no gene assigned.